C_symbiosum (DriesClose/Validation-PaRMMoSaHN): limonene degradation IV (anaerobic)
Organism: an organism or community that the file does not name
25 reactions and 1 gene.

- H2O + NADP + 2,5-Dioxopentanoate ⇌ 2 H+ + 2-Oxoglutarate + NADPH in the cytosol. 2,5-dioxopentanoate:NADP+ 5-oxidoreductase (EC 1.2.1.3, 1.1.1.70), encoded by NOEMGP_11310.
- H2O + NAD + Acetaldehyde → 2 H+ + NADH + Acetate in the cytosol. Acetaldehyde:NAD+ oxidoreductase (EC 1.2.1.3, 1.1.1.70), encoded by NOEMGP_11310.
- 2 H+ + NADH + beta-Alanine ⇌ H2O + NAD + 3-Aminopropanal in the cytosol. 3-aminopropanal:NAD+ oxidoreductase (EC 1.2.1.3, 1.1.1.70), encoded by NOEMGP_11310.
- H2O + NAD + D-Glyceraldehyde → 2 H+ + NADH + Glycerate in the cytosol. D-Glyceraldehyde:NAD+ oxidoreductase (EC 1.2.1.3, 1.1.1.70), encoded by NOEMGP_11310.
- H2O + NADP + 4-Aminobutanal → 2 H+ + NADPH + GABA in the cytosol. 4-Aminobutyraldehyde:NAD+ oxidoreductase (EC 1.2.1.3, 1.1.1.70), encoded by NOEMGP_11310.
- H2O + NAD + 4-Aminobutanal → 2 H+ + NADH + GABA in the cytosol. 4-aminobutanal:NAD+ 1-oxidoreductase (EC 1.2.1.3, 1.1.1.70), encoded by NOEMGP_11310.
- H2O + NAD + Indoleacetaldehyde ⇌ 2 H+ + NADH + Indoleacetate in the cytosol. Indole-3-acetaldehyde:NAD+ oxidoreductase (EC 1.2.1.3, 1.1.1.70), encoded by NOEMGP_11310.
- H2O + NAD + 2-Propyn-1-al ⇌ 2 H+ + NADH + Propynoate in the cytosol. 2-Propyn-1-al:NAD+ oxidoreductase (EC 1.2.1.3, 1.1.1.70), encoded by NOEMGP_11310.
- 2 H2O + NAD + Glucurone → 3 H+ + NADH + D-Glucarate in the cytosol. D-Glucuronolactone:NAD+ oxidoreductase (EC 1.2.1.3, 1.1.1.70), encoded by NOEMGP_11310.
- H2O + NAD + 4-Trimethylammoniobutanal ⇌ 2 H+ + NADH + gamma-butyrobetaine in the cytosol. 4-Trimethylammoniobutanal:NAD+ 1-oxidoreductase (EC 1.2.1.3, 1.1.1.70), encoded by NOEMGP_11310.
- H2O + NAD + Protocatechuatealdehyde ⇌ 2 H+ + NADH + Homoprotocatechuate in the cytosol. 3,4-Dihydroxyphenylacetaldehyde:NAD+ oxidoreductase (EC 1.2.1.3, 1.1.1.70), encoded by NOEMGP_11310.
- H2O + NAD + 3-Oxo-2-methylpropanoate ⇌ 2 H+ + NADH + Methylmalonate in the cytosol. (S)-Methylmalonate semialdehyde:NAD+ oxidoreductase (EC 1.2.1.3, 1.1.1.70), encoded by NOEMGP_11310.
- H2O + NAD + Imidazole acetaldehyde ⇌ 2 H+ + NADH + 4-Imidazoleacetate in the cytosol. Imidazole acetaldehyde:NAD+ oxidoreductase (EC 1.2.1.3, 1.1.1.70), encoded by NOEMGP_11310.
- H2O + NAD + 3alpha,7alpha-Dihydroxy-5beta-cholestan-26-al ⇌ 2 H+ + NADH + 3alpha,7alpha-Dihydroxy-5beta-cholestanate in the cytosol. 3alpha,7alpha-Dihydroxy-5beta-cholestan-26-al:NAD+ oxidoreductase (EC 1.2.1.3, 1.1.1.70), encoded by NOEMGP_11310.
- H2O + NAD + 3,4-Dihydroxymandelaldehyde ⇌ 2 H+ + NADH + Dihydroxymandelic acid in the cytosol. 3,4-Dihydroxymandelaldehyde:NAD+ oxidoreductase (EC 1.2.1.3, 1.1.1.70), encoded by NOEMGP_11310.
- H2O + NAD + 3-Methoxy-4-hydroxyphenylglycolaldehyde ⇌ 2 H+ + NADH + Vanillylmandelic acid in the cytosol. 3-Methoxy-4-hydroxyphenylglycolaldehyde:NAD+ oxidoreductase (EC 1.2.1.3, 1.1.1.70), encoded by NOEMGP_11310.
- H2O + NAD + 5-Hydroxyindoleacetaldehyde ⇌ 2 H+ + NADH + 5-Hydroxyindoleacetate in the cytosol. 5-Hydroxyindoleacetaldehyde:NAD+ oxidoreductase (EC 1.2.1.3, 1.1.1.70), encoded by NOEMGP_11310.
- H2O + NAD + N4-Acetylaminobutanal ⇌ 2 H+ + NADH + 4-Acetamidobutanoate in the cytosol. N4-Acetylaminobutanal:NAD+ oxidoreductase (EC 1.2.1.3, 1.1.1.70), encoded by NOEMGP_11310.
- H2O + NAD + 2-Chloroethanal ⇌ 2 H+ + NADH + Chloroacetic acid in the cytosol. Chloroacetaldehyde:NAD+ oxidoreductase (EC 1.2.1.3, 1.1.1.70), encoded by NOEMGP_11310.
- H2O + NAD + Perillaldehyde ⇌ 2 H+ + NADH + Perillic acid in the cytosol. Aldehyde:NAD+ oxidoreductase (EC 1.2.1.3, 1.1.1.70), encoded by NOEMGP_11310.
- H2O + NAD + octanal ⇌ 2 H+ + NADH + octanoate in the cytosol. 1-octanal dehydrogenase (NAD+) (EC 1.2.1.3, 1.1.1.70), encoded by NOEMGP_11310.
- H2O + NAD + 1-Octanal ⇌ 2 H+ + NADH + octanoate in the cytosol. fatty aldehyde dehydrogenase (EC 1.2.1.3, 1.1.1.70), encoded by NOEMGP_11310.
- H2O + NADP + Acetaldehyde → 2 H+ + NADPH + Acetate in the cytosol. aldehyde dehydrogenase, putative / antiquitin, putative (EC 1.2.1.3, 1.1.1.70), encoded by NOEMGP_11310.
- H2O + NAD + 3-Butyn-1-al ⇌ 2 H+ + NADH + 3-Butynoate in the cytosol. 3-Butyn-1-al:NAD+ oxidoreductase (EC 1.2.1.3, 1.1.1.70), encoded by NOEMGP_11310.
- H2O + NAD + 2-Oxopropanal → 2 H+ + Pyruvate + NADH in the cytosol. ALDEHYDE DEHYDROGENASE (EC 1.2.1.3, 1.1.1.70), encoded by NOEMGP_11310.